modelKMX_HSA (edkerk/pcSecYeastSpecies): Reactions with no subsystem (part 76 of 112)
Organism: an organism or community that the file does not name
17131 reactions and 738 genes.

- 727 ATP + 1454 H2O + 727 GTP + 29 Val-tRNA(Val) + 23 Ile-tRNA(Ile) + 42 Leu-tRNA(Leu) + 4 Trp-tRNA(Trp) + 7 Met-tRNA(Met) + 2 Cys-tRNA(Cys) + 6 His-tRNA(His) + 5 Tyr-tRNA(Tyr) + 37 Ala-tRNA(Ala) + 16 Asn-tRNA(Asn) + 6 Gln-tRNA(Gln) + 30 Gly-tRNA(Gly) + 23 Lys-tRNA(Lys) + 9 Phe-tRNA(Phe) + 22 Pro-tRNA(Pro) + 27 Ser-tRNA(Ser) + 16 Thr-tRNA(Thr) + 20 Asp-tRNA(Asp) + 13 s_0428 + 26 s_0748 → 1454 H+ + 727 ADP + 1454 phosphate + 727 GDP + 29 tRNA(Val), cytoplasmic + 23 tRNA(Ile), cytoplasmic + 42 tRNA(Leu), cytoplasmic + 4 tRNA(Trp), cytoplasmic + 7 tRNA(Met), cytoplasmic + 2 tRNA(Cys), cytoplasmic + 6 tRNA(His), cytoplasmic + 5 tRNA(Tyr), cytoplasmic + 37 tRNA(Ala), cytoplasmic + 16 tRNA(Asn), cytoplasmic + 6 tRNA(Gln), cytoplasmic + 30 tRNA(Gly), cytoplasmic + 23 tRNA(Lys), cytoplasmic + 9 tRNA(Phe), cytoplasmic + 22 tRNA(Pro), cytoplasmic + 27 tRNA(Ser), cytoplasmic + 16 tRNA(Thr), cytoplasmic + 20 tRNA(Asp), cytoplasmic + KLMA 20483 peptide + 13 s_1583 + 26 s_1591 in the cytoplasm. r_KLMA_20483_peptide_translation, no gene assigned.
- 987 ATP + 1974 H2O + 987 GTP + 28 Val-tRNA(Val) + 35 Ile-tRNA(Ile) + 46 Leu-tRNA(Leu) + 3 Trp-tRNA(Trp) + 16 Met-tRNA(Met) + 5 Cys-tRNA(Cys) + 16 His-tRNA(His) + 21 Tyr-tRNA(Tyr) + 45 Ala-tRNA(Ala) + 17 Asn-tRNA(Asn) + 9 Gln-tRNA(Gln) + 37 Gly-tRNA(Gly) + 30 Lys-tRNA(Lys) + 10 Phe-tRNA(Phe) + 20 Pro-tRNA(Pro) + 32 Ser-tRNA(Ser) + 29 Thr-tRNA(Thr) + 25 Asp-tRNA(Asp) + 32 s_0428 + 37 s_0748 → 1974 H+ + 987 ADP + 1974 phosphate + 987 GDP + 28 tRNA(Val), cytoplasmic + 35 tRNA(Ile), cytoplasmic + 46 tRNA(Leu), cytoplasmic + 3 tRNA(Trp), cytoplasmic + 16 tRNA(Met), cytoplasmic + 5 tRNA(Cys), cytoplasmic + 16 tRNA(His), cytoplasmic + 21 tRNA(Tyr), cytoplasmic + 45 tRNA(Ala), cytoplasmic + 17 tRNA(Asn), cytoplasmic + 9 tRNA(Gln), cytoplasmic + 37 tRNA(Gly), cytoplasmic + 30 tRNA(Lys), cytoplasmic + 10 tRNA(Phe), cytoplasmic + 20 tRNA(Pro), cytoplasmic + 32 tRNA(Ser), cytoplasmic + 29 tRNA(Thr), cytoplasmic + 25 tRNA(Asp), cytoplasmic + KLMA 20484 peptide + 32 s_1583 + 37 s_1591 in the cytoplasm. r_KLMA_20484_peptide_translation, no gene assigned.
- 551 ATP + 1102 H2O + 551 GTP + 19 Val-tRNA(Val) + 14 Ile-tRNA(Ile) + 23 Leu-tRNA(Leu) + 6 Trp-tRNA(Trp) + 11 Met-tRNA(Met) + 5 Cys-tRNA(Cys) + 8 His-tRNA(His) + 7 Tyr-tRNA(Tyr) + 27 Ala-tRNA(Ala) + 6 Asn-tRNA(Asn) + 10 Gln-tRNA(Gln) + 26 Gly-tRNA(Gly) + 13 Lys-tRNA(Lys) + 14 Phe-tRNA(Phe) + 10 Pro-tRNA(Pro) + 24 Ser-tRNA(Ser) + 17 Thr-tRNA(Thr) + 8 Asp-tRNA(Asp) + 15 s_0428 + 12 s_0748 → 1102 H+ + 551 ADP + 1102 phosphate + 551 GDP + 19 tRNA(Val), cytoplasmic + 14 tRNA(Ile), cytoplasmic + 23 tRNA(Leu), cytoplasmic + 6 tRNA(Trp), cytoplasmic + 11 tRNA(Met), cytoplasmic + 5 tRNA(Cys), cytoplasmic + 8 tRNA(His), cytoplasmic + 7 tRNA(Tyr), cytoplasmic + 27 tRNA(Ala), cytoplasmic + 6 tRNA(Asn), cytoplasmic + 10 tRNA(Gln), cytoplasmic + 26 tRNA(Gly), cytoplasmic + 13 tRNA(Lys), cytoplasmic + 14 tRNA(Phe), cytoplasmic + 10 tRNA(Pro), cytoplasmic + 24 tRNA(Ser), cytoplasmic + 17 tRNA(Thr), cytoplasmic + 8 tRNA(Asp), cytoplasmic + KLMA 20485 peptide + 15 s_1583 + 12 s_1591 in the cytoplasm. r_KLMA_20485_peptide_translation, no gene assigned.
- 1121 ATP + 2242 H2O + 1121 GTP + 39 Val-tRNA(Val) + 46 Ile-tRNA(Ile) + 59 Leu-tRNA(Leu) + 17 Trp-tRNA(Trp) + 16 Met-tRNA(Met) + 11 Cys-tRNA(Cys) + 8 His-tRNA(His) + 25 Tyr-tRNA(Tyr) + 36 Ala-tRNA(Ala) + 23 Asn-tRNA(Asn) + 14 Gln-tRNA(Gln) + 51 Gly-tRNA(Gly) + 20 Lys-tRNA(Lys) + 39 Phe-tRNA(Phe) + 19 Pro-tRNA(Pro) + 45 Ser-tRNA(Ser) + 30 Thr-tRNA(Thr) + 19 Asp-tRNA(Asp) + 20 s_0428 + 23 s_0748 → 2242 H+ + 1121 ADP + 2242 phosphate + 1121 GDP + 39 tRNA(Val), cytoplasmic + 46 tRNA(Ile), cytoplasmic + 59 tRNA(Leu), cytoplasmic + 17 tRNA(Trp), cytoplasmic + 16 tRNA(Met), cytoplasmic + 11 tRNA(Cys), cytoplasmic + 8 tRNA(His), cytoplasmic + 25 tRNA(Tyr), cytoplasmic + 36 tRNA(Ala), cytoplasmic + 23 tRNA(Asn), cytoplasmic + 14 tRNA(Gln), cytoplasmic + 51 tRNA(Gly), cytoplasmic + 20 tRNA(Lys), cytoplasmic + 39 tRNA(Phe), cytoplasmic + 19 tRNA(Pro), cytoplasmic + 45 tRNA(Ser), cytoplasmic + 30 tRNA(Thr), cytoplasmic + 19 tRNA(Asp), cytoplasmic + KLMA 20490 peptide + 20 s_1583 + 23 s_1591 in the cytoplasm. r_KLMA_20490_peptide_translation, no gene assigned.
- 1193 ATP + 2386 H2O + 1193 GTP + 32 Val-tRNA(Val) + 49 Ile-tRNA(Ile) + 60 Leu-tRNA(Leu) + 4 Trp-tRNA(Trp) + 8 Met-tRNA(Met) + 9 Cys-tRNA(Cys) + 14 His-tRNA(His) + 23 Tyr-tRNA(Tyr) + 35 Ala-tRNA(Ala) + 37 Asn-tRNA(Asn) + 18 Gln-tRNA(Gln) + 30 Gly-tRNA(Gly) + 45 Lys-tRNA(Lys) + 23 Phe-tRNA(Phe) + 31 Pro-tRNA(Pro) + 35 Ser-tRNA(Ser) + 37 Thr-tRNA(Thr) + 29 Asp-tRNA(Asp) + 23 s_0428 + 54 s_0748 → 2386 H+ + 1193 ADP + 2386 phosphate + 1193 GDP + 32 tRNA(Val), cytoplasmic + 49 tRNA(Ile), cytoplasmic + 60 tRNA(Leu), cytoplasmic + 4 tRNA(Trp), cytoplasmic + 8 tRNA(Met), cytoplasmic + 9 tRNA(Cys), cytoplasmic + 14 tRNA(His), cytoplasmic + 23 tRNA(Tyr), cytoplasmic + 35 tRNA(Ala), cytoplasmic + 37 tRNA(Asn), cytoplasmic + 18 tRNA(Gln), cytoplasmic + 30 tRNA(Gly), cytoplasmic + 45 tRNA(Lys), cytoplasmic + 23 tRNA(Phe), cytoplasmic + 31 tRNA(Pro), cytoplasmic + 35 tRNA(Ser), cytoplasmic + 37 tRNA(Thr), cytoplasmic + 29 tRNA(Asp), cytoplasmic + KLMA 20493 peptide + 23 s_1583 + 54 s_1591 in the cytoplasm. r_KLMA_20493_peptide_translation, no gene assigned.
- 2075 ATP + 4150 H2O + 2075 GTP + 58 Val-tRNA(Val) + 99 Ile-tRNA(Ile) + 123 Leu-tRNA(Leu) + 8 Trp-tRNA(Trp) + 30 Met-tRNA(Met) + 9 Cys-tRNA(Cys) + 19 His-tRNA(His) + 43 Tyr-tRNA(Tyr) + 44 Ala-tRNA(Ala) + 50 Asn-tRNA(Asn) + 39 Gln-tRNA(Gln) + 67 Gly-tRNA(Gly) + 53 Lys-tRNA(Lys) + 56 Phe-tRNA(Phe) + 39 Pro-tRNA(Pro) + 97 Ser-tRNA(Ser) + 57 Thr-tRNA(Thr) + 51 Asp-tRNA(Asp) + 38 s_0428 + 57 s_0748 → 4150 H+ + 2075 ADP + 4150 phosphate + 2075 GDP + 58 tRNA(Val), cytoplasmic + 99 tRNA(Ile), cytoplasmic + 123 tRNA(Leu), cytoplasmic + 8 tRNA(Trp), cytoplasmic + 30 tRNA(Met), cytoplasmic + 9 tRNA(Cys), cytoplasmic + 19 tRNA(His), cytoplasmic + 43 tRNA(Tyr), cytoplasmic + 44 tRNA(Ala), cytoplasmic + 50 tRNA(Asn), cytoplasmic + 39 tRNA(Gln), cytoplasmic + 67 tRNA(Gly), cytoplasmic + 53 tRNA(Lys), cytoplasmic + 56 tRNA(Phe), cytoplasmic + 39 tRNA(Pro), cytoplasmic + 97 tRNA(Ser), cytoplasmic + 57 tRNA(Thr), cytoplasmic + 51 tRNA(Asp), cytoplasmic + KLMA 20505 peptide + 38 s_1583 + 57 s_1591 in the cytoplasm. r_KLMA_20505_peptide_translation, no gene assigned.
- 1225 ATP + 2450 H2O + 1225 GTP + 41 Val-tRNA(Val) + 45 Ile-tRNA(Ile) + 61 Leu-tRNA(Leu) + 11 Trp-tRNA(Trp) + 19 Met-tRNA(Met) + 13 Cys-tRNA(Cys) + 7 His-tRNA(His) + 32 Tyr-tRNA(Tyr) + 52 Ala-tRNA(Ala) + 15 Asn-tRNA(Asn) + 12 Gln-tRNA(Gln) + 44 Gly-tRNA(Gly) + 21 Lys-tRNA(Lys) + 35 Phe-tRNA(Phe) + 36 Pro-tRNA(Pro) + 53 Ser-tRNA(Ser) + 37 Thr-tRNA(Thr) + 26 Asp-tRNA(Asp) + 24 s_0428 + 28 s_0748 → 2450 H+ + 1225 ADP + 2450 phosphate + 1225 GDP + 41 tRNA(Val), cytoplasmic + 45 tRNA(Ile), cytoplasmic + 61 tRNA(Leu), cytoplasmic + 11 tRNA(Trp), cytoplasmic + 19 tRNA(Met), cytoplasmic + 13 tRNA(Cys), cytoplasmic + 7 tRNA(His), cytoplasmic + 32 tRNA(Tyr), cytoplasmic + 52 tRNA(Ala), cytoplasmic + 15 tRNA(Asn), cytoplasmic + 12 tRNA(Gln), cytoplasmic + 44 tRNA(Gly), cytoplasmic + 21 tRNA(Lys), cytoplasmic + 35 tRNA(Phe), cytoplasmic + 36 tRNA(Pro), cytoplasmic + 53 tRNA(Ser), cytoplasmic + 37 tRNA(Thr), cytoplasmic + 26 tRNA(Asp), cytoplasmic + KLMA 20544 peptide + 24 s_1583 + 28 s_1591 in the cytoplasm. r_KLMA_20544_peptide_translation, no gene assigned.
- 1055 ATP + 2110 H2O + 1055 GTP + 41 Val-tRNA(Val) + 19 Ile-tRNA(Ile) + 56 Leu-tRNA(Leu) + 8 Trp-tRNA(Trp) + 19 Met-tRNA(Met) + 4 Cys-tRNA(Cys) + 15 His-tRNA(His) + 27 Tyr-tRNA(Tyr) + 29 Ala-tRNA(Ala) + 20 Asn-tRNA(Asn) + 20 Gln-tRNA(Gln) + 33 Gly-tRNA(Gly) + 33 Lys-tRNA(Lys) + 29 Phe-tRNA(Phe) + 25 Pro-tRNA(Pro) + 31 Ser-tRNA(Ser) + 34 Thr-tRNA(Thr) + 29 Asp-tRNA(Asp) + 27 s_0428 + 28 s_0748 → 2110 H+ + 1055 ADP + 2110 phosphate + 1055 GDP + 41 tRNA(Val), cytoplasmic + 19 tRNA(Ile), cytoplasmic + 56 tRNA(Leu), cytoplasmic + 8 tRNA(Trp), cytoplasmic + 19 tRNA(Met), cytoplasmic + 4 tRNA(Cys), cytoplasmic + 15 tRNA(His), cytoplasmic + 27 tRNA(Tyr), cytoplasmic + 29 tRNA(Ala), cytoplasmic + 20 tRNA(Asn), cytoplasmic + 20 tRNA(Gln), cytoplasmic + 33 tRNA(Gly), cytoplasmic + 33 tRNA(Lys), cytoplasmic + 29 tRNA(Phe), cytoplasmic + 25 tRNA(Pro), cytoplasmic + 31 tRNA(Ser), cytoplasmic + 34 tRNA(Thr), cytoplasmic + 29 tRNA(Asp), cytoplasmic + KLMA 20551 peptide + 27 s_1583 + 28 s_1591 in the cytoplasm. r_KLMA_20551_peptide_translation, no gene assigned.
- 839 ATP + 1678 H2O + 839 GTP + 31 Val-tRNA(Val) + 18 Ile-tRNA(Ile) + 39 Leu-tRNA(Leu) + 5 Trp-tRNA(Trp) + 11 Met-tRNA(Met) + 6 Cys-tRNA(Cys) + 10 His-tRNA(His) + 22 Tyr-tRNA(Tyr) + 29 Ala-tRNA(Ala) + 17 Asn-tRNA(Asn) + 13 Gln-tRNA(Gln) + 27 Gly-tRNA(Gly) + 21 Lys-tRNA(Lys) + 17 Phe-tRNA(Phe) + 17 Pro-tRNA(Pro) + 21 Ser-tRNA(Ser) + 23 Thr-tRNA(Thr) + 37 Asp-tRNA(Asp) + 15 s_0428 + 40 s_0748 → 1678 H+ + 839 ADP + 1678 phosphate + 839 GDP + 31 tRNA(Val), cytoplasmic + 18 tRNA(Ile), cytoplasmic + 39 tRNA(Leu), cytoplasmic + 5 tRNA(Trp), cytoplasmic + 11 tRNA(Met), cytoplasmic + 6 tRNA(Cys), cytoplasmic + 10 tRNA(His), cytoplasmic + 22 tRNA(Tyr), cytoplasmic + 29 tRNA(Ala), cytoplasmic + 17 tRNA(Asn), cytoplasmic + 13 tRNA(Gln), cytoplasmic + 27 tRNA(Gly), cytoplasmic + 21 tRNA(Lys), cytoplasmic + 17 tRNA(Phe), cytoplasmic + 17 tRNA(Pro), cytoplasmic + 21 tRNA(Ser), cytoplasmic + 23 tRNA(Thr), cytoplasmic + 37 tRNA(Asp), cytoplasmic + KLMA 20552 peptide + 15 s_1583 + 40 s_1591 in the cytoplasm. r_KLMA_20552_peptide_translation, no gene assigned.
- 891 ATP + 1782 H2O + 891 GTP + 26 Val-tRNA(Val) + 32 Ile-tRNA(Ile) + 41 Leu-tRNA(Leu) + 4 Trp-tRNA(Trp) + 11 Met-tRNA(Met) + 7 Cys-tRNA(Cys) + 7 His-tRNA(His) + 18 Tyr-tRNA(Tyr) + 28 Ala-tRNA(Ala) + 24 Asn-tRNA(Asn) + 23 Gln-tRNA(Gln) + 25 Gly-tRNA(Gly) + 34 Lys-tRNA(Lys) + 10 Phe-tRNA(Phe) + 18 Pro-tRNA(Pro) + 29 Ser-tRNA(Ser) + 25 Thr-tRNA(Thr) + 29 Asp-tRNA(Asp) + 25 s_0428 + 29 s_0748 → 1782 H+ + 891 ADP + 1782 phosphate + 891 GDP + 26 tRNA(Val), cytoplasmic + 32 tRNA(Ile), cytoplasmic + 41 tRNA(Leu), cytoplasmic + 4 tRNA(Trp), cytoplasmic + 11 tRNA(Met), cytoplasmic + 7 tRNA(Cys), cytoplasmic + 7 tRNA(His), cytoplasmic + 18 tRNA(Tyr), cytoplasmic + 28 tRNA(Ala), cytoplasmic + 24 tRNA(Asn), cytoplasmic + 23 tRNA(Gln), cytoplasmic + 25 tRNA(Gly), cytoplasmic + 34 tRNA(Lys), cytoplasmic + 10 tRNA(Phe), cytoplasmic + 18 tRNA(Pro), cytoplasmic + 29 tRNA(Ser), cytoplasmic + 25 tRNA(Thr), cytoplasmic + 29 tRNA(Asp), cytoplasmic + KLMA 20559 peptide + 25 s_1583 + 29 s_1591 in the cytoplasm. r_KLMA_20559_peptide_translation, no gene assigned.
- 627 ATP + 1254 H2O + 627 GTP + 23 Val-tRNA(Val) + 26 Ile-tRNA(Ile) + 26 Leu-tRNA(Leu) + 7 Trp-tRNA(Trp) + 10 Met-tRNA(Met) + 8 Cys-tRNA(Cys) + 7 His-tRNA(His) + 13 Tyr-tRNA(Tyr) + 12 Ala-tRNA(Ala) + 19 Asn-tRNA(Asn) + 9 Gln-tRNA(Gln) + 21 Gly-tRNA(Gly) + 19 Lys-tRNA(Lys) + 10 Phe-tRNA(Phe) + 9 Pro-tRNA(Pro) + 23 Ser-tRNA(Ser) + 13 Thr-tRNA(Thr) + 23 Asp-tRNA(Asp) + 16 s_0428 + 19 s_0748 → 1254 H+ + 627 ADP + 1254 phosphate + 627 GDP + 23 tRNA(Val), cytoplasmic + 26 tRNA(Ile), cytoplasmic + 26 tRNA(Leu), cytoplasmic + 7 tRNA(Trp), cytoplasmic + 10 tRNA(Met), cytoplasmic + 8 tRNA(Cys), cytoplasmic + 7 tRNA(His), cytoplasmic + 13 tRNA(Tyr), cytoplasmic + 12 tRNA(Ala), cytoplasmic + 19 tRNA(Asn), cytoplasmic + 9 tRNA(Gln), cytoplasmic + 21 tRNA(Gly), cytoplasmic + 19 tRNA(Lys), cytoplasmic + 10 tRNA(Phe), cytoplasmic + 9 tRNA(Pro), cytoplasmic + 23 tRNA(Ser), cytoplasmic + 13 tRNA(Thr), cytoplasmic + 23 tRNA(Asp), cytoplasmic + KLMA 20566 peptide + 16 s_1583 + 19 s_1591 in the cytoplasm. r_KLMA_20566_peptide_translation, no gene assigned.
- 639 ATP + 1278 H2O + 639 GTP + 20 Val-tRNA(Val) + 29 Ile-tRNA(Ile) + 23 Leu-tRNA(Leu) + 7 Met-tRNA(Met) + Cys-tRNA(Cys) + 5 His-tRNA(His) + 6 Tyr-tRNA(Tyr) + 35 Ala-tRNA(Ala) + 7 Asn-tRNA(Asn) + 15 Gln-tRNA(Gln) + 35 Gly-tRNA(Gly) + 20 Lys-tRNA(Lys) + 13 Phe-tRNA(Phe) + 19 Pro-tRNA(Pro) + 17 Ser-tRNA(Ser) + 27 Thr-tRNA(Thr) + 10 Asp-tRNA(Asp) + 11 s_0428 + 19 s_0748 → 1278 H+ + 639 ADP + 1278 phosphate + 639 GDP + 20 tRNA(Val), cytoplasmic + 29 tRNA(Ile), cytoplasmic + 23 tRNA(Leu), cytoplasmic + 7 tRNA(Met), cytoplasmic + tRNA(Cys), cytoplasmic + 5 tRNA(His), cytoplasmic + 6 tRNA(Tyr), cytoplasmic + 35 tRNA(Ala), cytoplasmic + 7 tRNA(Asn), cytoplasmic + 15 tRNA(Gln), cytoplasmic + 35 tRNA(Gly), cytoplasmic + 20 tRNA(Lys), cytoplasmic + 13 tRNA(Phe), cytoplasmic + 19 tRNA(Pro), cytoplasmic + 17 tRNA(Ser), cytoplasmic + 27 tRNA(Thr), cytoplasmic + 10 tRNA(Asp), cytoplasmic + KLMA 20568 peptide + 11 s_1583 + 19 s_1591 in the cytoplasm. r_KLMA_20568_peptide_translation, no gene assigned.
- 739 ATP + 1478 H2O + 739 GTP + 34 Val-tRNA(Val) + 23 Ile-tRNA(Ile) + 35 Leu-tRNA(Leu) + Trp-tRNA(Trp) + 5 Met-tRNA(Met) + 3 Cys-tRNA(Cys) + 7 His-tRNA(His) + 9 Tyr-tRNA(Tyr) + 31 Ala-tRNA(Ala) + 18 Asn-tRNA(Asn) + 11 Gln-tRNA(Gln) + 28 Gly-tRNA(Gly) + 24 Lys-tRNA(Lys) + 13 Phe-tRNA(Phe) + 19 Pro-tRNA(Pro) + 31 Ser-tRNA(Ser) + 27 Thr-tRNA(Thr) + 15 Asp-tRNA(Asp) + 14 s_0428 + 21 s_0748 → 1478 H+ + 739 ADP + 1478 phosphate + 739 GDP + 34 tRNA(Val), cytoplasmic + 23 tRNA(Ile), cytoplasmic + 35 tRNA(Leu), cytoplasmic + tRNA(Trp), cytoplasmic + 5 tRNA(Met), cytoplasmic + 3 tRNA(Cys), cytoplasmic + 7 tRNA(His), cytoplasmic + 9 tRNA(Tyr), cytoplasmic + 31 tRNA(Ala), cytoplasmic + 18 tRNA(Asn), cytoplasmic + 11 tRNA(Gln), cytoplasmic + 28 tRNA(Gly), cytoplasmic + 24 tRNA(Lys), cytoplasmic + 13 tRNA(Phe), cytoplasmic + 19 tRNA(Pro), cytoplasmic + 31 tRNA(Ser), cytoplasmic + 27 tRNA(Thr), cytoplasmic + 15 tRNA(Asp), cytoplasmic + KLMA 20575 peptide + 14 s_1583 + 21 s_1591 in the cytoplasm. r_KLMA_20575_peptide_translation, no gene assigned.
- 1173 ATP + 2346 H2O + 1173 GTP + 57 Val-tRNA(Val) + 36 Ile-tRNA(Ile) + 77 Leu-tRNA(Leu) + 10 Trp-tRNA(Trp) + 20 Met-tRNA(Met) + 8 Cys-tRNA(Cys) + 7 His-tRNA(His) + 24 Tyr-tRNA(Tyr) + 45 Ala-tRNA(Ala) + 25 Asn-tRNA(Asn) + 14 Gln-tRNA(Gln) + 40 Gly-tRNA(Gly) + 13 Lys-tRNA(Lys) + 22 Phe-tRNA(Phe) + 25 Pro-tRNA(Pro) + 55 Ser-tRNA(Ser) + 38 Thr-tRNA(Thr) + 20 Asp-tRNA(Asp) + 30 s_0428 + 20 s_0748 → 2346 H+ + 1173 ADP + 2346 phosphate + 1173 GDP + 57 tRNA(Val), cytoplasmic + 36 tRNA(Ile), cytoplasmic + 77 tRNA(Leu), cytoplasmic + 10 tRNA(Trp), cytoplasmic + 20 tRNA(Met), cytoplasmic + 8 tRNA(Cys), cytoplasmic + 7 tRNA(His), cytoplasmic + 24 tRNA(Tyr), cytoplasmic + 45 tRNA(Ala), cytoplasmic + 25 tRNA(Asn), cytoplasmic + 14 tRNA(Gln), cytoplasmic + 40 tRNA(Gly), cytoplasmic + 13 tRNA(Lys), cytoplasmic + 22 tRNA(Phe), cytoplasmic + 25 tRNA(Pro), cytoplasmic + 55 tRNA(Ser), cytoplasmic + 38 tRNA(Thr), cytoplasmic + 20 tRNA(Asp), cytoplasmic + KLMA 20580 peptide + 30 s_1583 + 20 s_1591 in the cytoplasm. r_KLMA_20580_peptide_translation, no gene assigned.
- 605 ATP + 1210 H2O + 605 GTP + 13 Val-tRNA(Val) + 12 Ile-tRNA(Ile) + 33 Leu-tRNA(Leu) + 8 Trp-tRNA(Trp) + 13 Met-tRNA(Met) + 9 Cys-tRNA(Cys) + 4 His-tRNA(His) + 13 Tyr-tRNA(Tyr) + 19 Ala-tRNA(Ala) + 15 Asn-tRNA(Asn) + 7 Gln-tRNA(Gln) + 27 Gly-tRNA(Gly) + 17 Lys-tRNA(Lys) + 19 Phe-tRNA(Phe) + 11 Pro-tRNA(Pro) + 21 Ser-tRNA(Ser) + 22 Thr-tRNA(Thr) + 13 Asp-tRNA(Asp) + 9 s_0428 + 17 s_0748 → 1210 H+ + 605 ADP + 1210 phosphate + 605 GDP + 13 tRNA(Val), cytoplasmic + 12 tRNA(Ile), cytoplasmic + 33 tRNA(Leu), cytoplasmic + 8 tRNA(Trp), cytoplasmic + 13 tRNA(Met), cytoplasmic + 9 tRNA(Cys), cytoplasmic + 4 tRNA(His), cytoplasmic + 13 tRNA(Tyr), cytoplasmic + 19 tRNA(Ala), cytoplasmic + 15 tRNA(Asn), cytoplasmic + 7 tRNA(Gln), cytoplasmic + 27 tRNA(Gly), cytoplasmic + 17 tRNA(Lys), cytoplasmic + 19 tRNA(Phe), cytoplasmic + 11 tRNA(Pro), cytoplasmic + 21 tRNA(Ser), cytoplasmic + 22 tRNA(Thr), cytoplasmic + 13 tRNA(Asp), cytoplasmic + KLMA 20586 peptide + 9 s_1583 + 17 s_1591 in the cytoplasm. r_KLMA_20586_peptide_translation, no gene assigned.
- 543 ATP + 1086 H2O + 543 GTP + 15 Val-tRNA(Val) + 12 Ile-tRNA(Ile) + 30 Leu-tRNA(Leu) + 4 Trp-tRNA(Trp) + 9 Met-tRNA(Met) + 7 Cys-tRNA(Cys) + 7 His-tRNA(His) + 11 Tyr-tRNA(Tyr) + 18 Ala-tRNA(Ala) + 16 Asn-tRNA(Asn) + 6 Gln-tRNA(Gln) + 27 Gly-tRNA(Gly) + 7 Lys-tRNA(Lys) + 26 Phe-tRNA(Phe) + 13 Pro-tRNA(Pro) + 18 Ser-tRNA(Ser) + 22 Thr-tRNA(Thr) + 9 Asp-tRNA(Asp) + 6 s_0428 + 8 s_0748 → 1086 H+ + 543 ADP + 1086 phosphate + 543 GDP + 15 tRNA(Val), cytoplasmic + 12 tRNA(Ile), cytoplasmic + 30 tRNA(Leu), cytoplasmic + 4 tRNA(Trp), cytoplasmic + 9 tRNA(Met), cytoplasmic + 7 tRNA(Cys), cytoplasmic + 7 tRNA(His), cytoplasmic + 11 tRNA(Tyr), cytoplasmic + 18 tRNA(Ala), cytoplasmic + 16 tRNA(Asn), cytoplasmic + 6 tRNA(Gln), cytoplasmic + 27 tRNA(Gly), cytoplasmic + 7 tRNA(Lys), cytoplasmic + 26 tRNA(Phe), cytoplasmic + 13 tRNA(Pro), cytoplasmic + 18 tRNA(Ser), cytoplasmic + 22 tRNA(Thr), cytoplasmic + 9 tRNA(Asp), cytoplasmic + KLMA 20587 peptide + 6 s_1583 + 8 s_1591 in the cytoplasm. r_KLMA_20587_peptide_translation, no gene assigned.
- 703 ATP + 1406 H2O + 703 GTP + 24 Val-tRNA(Val) + 25 Ile-tRNA(Ile) + 39 Leu-tRNA(Leu) + 7 Trp-tRNA(Trp) + 13 Met-tRNA(Met) + Cys-tRNA(Cys) + 5 His-tRNA(His) + 15 Tyr-tRNA(Tyr) + 30 Ala-tRNA(Ala) + 18 Asn-tRNA(Asn) + 10 Gln-tRNA(Gln) + 22 Gly-tRNA(Gly) + 34 Lys-tRNA(Lys) + 10 Phe-tRNA(Phe) + 10 Pro-tRNA(Pro) + 27 Ser-tRNA(Ser) + 30 Thr-tRNA(Thr) + 6 Asp-tRNA(Asp) + 7 s_0428 + 18 s_0748 → 1406 H+ + 703 ADP + 1406 phosphate + 703 GDP + 24 tRNA(Val), cytoplasmic + 25 tRNA(Ile), cytoplasmic + 39 tRNA(Leu), cytoplasmic + 7 tRNA(Trp), cytoplasmic + 13 tRNA(Met), cytoplasmic + tRNA(Cys), cytoplasmic + 5 tRNA(His), cytoplasmic + 15 tRNA(Tyr), cytoplasmic + 30 tRNA(Ala), cytoplasmic + 18 tRNA(Asn), cytoplasmic + 10 tRNA(Gln), cytoplasmic + 22 tRNA(Gly), cytoplasmic + 34 tRNA(Lys), cytoplasmic + 10 tRNA(Phe), cytoplasmic + 10 tRNA(Pro), cytoplasmic + 27 tRNA(Ser), cytoplasmic + 30 tRNA(Thr), cytoplasmic + 6 tRNA(Asp), cytoplasmic + KLMA 20592 peptide + 7 s_1583 + 18 s_1591 in the cytoplasm. r_KLMA_20592_peptide_translation, no gene assigned.
- 1263 ATP + 2526 H2O + 1263 GTP + 52 Val-tRNA(Val) + 41 Ile-tRNA(Ile) + 50 Leu-tRNA(Leu) + 5 Trp-tRNA(Trp) + 19 Met-tRNA(Met) + 7 Cys-tRNA(Cys) + 13 His-tRNA(His) + 27 Tyr-tRNA(Tyr) + 41 Ala-tRNA(Ala) + 39 Asn-tRNA(Asn) + 12 Gln-tRNA(Gln) + 37 Gly-tRNA(Gly) + 48 Lys-tRNA(Lys) + 31 Phe-tRNA(Phe) + 30 Pro-tRNA(Pro) + 46 Ser-tRNA(Ser) + 29 Thr-tRNA(Thr) + 39 Asp-tRNA(Asp) + 19 s_0428 + 46 s_0748 → 2526 H+ + 1263 ADP + 2526 phosphate + 1263 GDP + 52 tRNA(Val), cytoplasmic + 41 tRNA(Ile), cytoplasmic + 50 tRNA(Leu), cytoplasmic + 5 tRNA(Trp), cytoplasmic + 19 tRNA(Met), cytoplasmic + 7 tRNA(Cys), cytoplasmic + 13 tRNA(His), cytoplasmic + 27 tRNA(Tyr), cytoplasmic + 41 tRNA(Ala), cytoplasmic + 39 tRNA(Asn), cytoplasmic + 12 tRNA(Gln), cytoplasmic + 37 tRNA(Gly), cytoplasmic + 48 tRNA(Lys), cytoplasmic + 31 tRNA(Phe), cytoplasmic + 30 tRNA(Pro), cytoplasmic + 46 tRNA(Ser), cytoplasmic + 29 tRNA(Thr), cytoplasmic + 39 tRNA(Asp), cytoplasmic + KLMA 20597 peptide + 19 s_1583 + 46 s_1591 in the cytoplasm. r_KLMA_20597_peptide_translation, no gene assigned.
- 1141 ATP + 2282 H2O + 1141 GTP + 47 Val-tRNA(Val) + 45 Ile-tRNA(Ile) + 45 Leu-tRNA(Leu) + Trp-tRNA(Trp) + 19 Met-tRNA(Met) + 8 Cys-tRNA(Cys) + 14 His-tRNA(His) + 18 Tyr-tRNA(Tyr) + 49 Ala-tRNA(Ala) + 30 Asn-tRNA(Asn) + 17 Gln-tRNA(Gln) + 35 Gly-tRNA(Gly) + 40 Lys-tRNA(Lys) + 17 Phe-tRNA(Phe) + 31 Pro-tRNA(Pro) + 45 Ser-tRNA(Ser) + 25 Thr-tRNA(Thr) + 24 Asp-tRNA(Asp) + 20 s_0428 + 40 s_0748 → 2282 H+ + 1141 ADP + 2282 phosphate + 1141 GDP + 47 tRNA(Val), cytoplasmic + 45 tRNA(Ile), cytoplasmic + 45 tRNA(Leu), cytoplasmic + tRNA(Trp), cytoplasmic + 19 tRNA(Met), cytoplasmic + 8 tRNA(Cys), cytoplasmic + 14 tRNA(His), cytoplasmic + 18 tRNA(Tyr), cytoplasmic + 49 tRNA(Ala), cytoplasmic + 30 tRNA(Asn), cytoplasmic + 17 tRNA(Gln), cytoplasmic + 35 tRNA(Gly), cytoplasmic + 40 tRNA(Lys), cytoplasmic + 17 tRNA(Phe), cytoplasmic + 31 tRNA(Pro), cytoplasmic + 45 tRNA(Ser), cytoplasmic + 25 tRNA(Thr), cytoplasmic + 24 tRNA(Asp), cytoplasmic + KLMA 20598 peptide + 20 s_1583 + 40 s_1591 in the cytoplasm. r_KLMA_20598_peptide_translation, no gene assigned.
- 1095 ATP + 2190 H2O + 1095 GTP + 34 Val-tRNA(Val) + 46 Ile-tRNA(Ile) + 50 Leu-tRNA(Leu) + 14 Trp-tRNA(Trp) + 18 Met-tRNA(Met) + 14 Cys-tRNA(Cys) + 13 His-tRNA(His) + 17 Tyr-tRNA(Tyr) + 30 Ala-tRNA(Ala) + 27 Asn-tRNA(Asn) + 13 Gln-tRNA(Gln) + 29 Gly-tRNA(Gly) + 31 Lys-tRNA(Lys) + 24 Phe-tRNA(Phe) + 27 Pro-tRNA(Pro) + 36 Ser-tRNA(Ser) + 32 Thr-tRNA(Thr) + 27 Asp-tRNA(Asp) + 32 s_0428 + 33 s_0748 → 2190 H+ + 1095 ADP + 2190 phosphate + 1095 GDP + 34 tRNA(Val), cytoplasmic + 46 tRNA(Ile), cytoplasmic + 50 tRNA(Leu), cytoplasmic + 14 tRNA(Trp), cytoplasmic + 18 tRNA(Met), cytoplasmic + 14 tRNA(Cys), cytoplasmic + 13 tRNA(His), cytoplasmic + 17 tRNA(Tyr), cytoplasmic + 30 tRNA(Ala), cytoplasmic + 27 tRNA(Asn), cytoplasmic + 13 tRNA(Gln), cytoplasmic + 29 tRNA(Gly), cytoplasmic + 31 tRNA(Lys), cytoplasmic + 24 tRNA(Phe), cytoplasmic + 27 tRNA(Pro), cytoplasmic + 36 tRNA(Ser), cytoplasmic + 32 tRNA(Thr), cytoplasmic + 27 tRNA(Asp), cytoplasmic + KLMA 20600 peptide + 32 s_1583 + 33 s_1591 in the cytoplasm. r_KLMA_20600_peptide_translation, no gene assigned.
- 485 ATP + 970 H2O + 485 GTP + 19 Val-tRNA(Val) + 9 Ile-tRNA(Ile) + 22 Leu-tRNA(Leu) + 4 Trp-tRNA(Trp) + 6 Met-tRNA(Met) + 2 Cys-tRNA(Cys) + 6 His-tRNA(His) + 10 Tyr-tRNA(Tyr) + 19 Ala-tRNA(Ala) + 14 Asn-tRNA(Asn) + 8 Gln-tRNA(Gln) + 14 Gly-tRNA(Gly) + 23 Lys-tRNA(Lys) + 17 Phe-tRNA(Phe) + 9 Pro-tRNA(Pro) + 14 Ser-tRNA(Ser) + 7 Thr-tRNA(Thr) + 12 Asp-tRNA(Asp) + 6 s_0428 + 21 s_0748 → 970 H+ + 485 ADP + 970 phosphate + 485 GDP + 19 tRNA(Val), cytoplasmic + 9 tRNA(Ile), cytoplasmic + 22 tRNA(Leu), cytoplasmic + 4 tRNA(Trp), cytoplasmic + 6 tRNA(Met), cytoplasmic + 2 tRNA(Cys), cytoplasmic + 6 tRNA(His), cytoplasmic + 10 tRNA(Tyr), cytoplasmic + 19 tRNA(Ala), cytoplasmic + 14 tRNA(Asn), cytoplasmic + 8 tRNA(Gln), cytoplasmic + 14 tRNA(Gly), cytoplasmic + 23 tRNA(Lys), cytoplasmic + 17 tRNA(Phe), cytoplasmic + 9 tRNA(Pro), cytoplasmic + 14 tRNA(Ser), cytoplasmic + 7 tRNA(Thr), cytoplasmic + 12 tRNA(Asp), cytoplasmic + KLMA 20604 peptide + 6 s_1583 + 21 s_1591 in the cytoplasm. r_KLMA_20604_peptide_translation, no gene assigned.
- 567 ATP + 1134 H2O + 567 GTP + 17 Val-tRNA(Val) + 16 Ile-tRNA(Ile) + 32 Leu-tRNA(Leu) + 4 Trp-tRNA(Trp) + 9 Met-tRNA(Met) + 2 Cys-tRNA(Cys) + 14 His-tRNA(His) + 9 Tyr-tRNA(Tyr) + 23 Ala-tRNA(Ala) + 14 Asn-tRNA(Asn) + 13 Gln-tRNA(Gln) + 13 Gly-tRNA(Gly) + 18 Lys-tRNA(Lys) + 8 Phe-tRNA(Phe) + 16 Pro-tRNA(Pro) + 15 Ser-tRNA(Ser) + 15 Thr-tRNA(Thr) + 11 Asp-tRNA(Asp) + 14 s_0428 + 20 s_0748 → 1134 H+ + 567 ADP + 1134 phosphate + 567 GDP + 17 tRNA(Val), cytoplasmic + 16 tRNA(Ile), cytoplasmic + 32 tRNA(Leu), cytoplasmic + 4 tRNA(Trp), cytoplasmic + 9 tRNA(Met), cytoplasmic + 2 tRNA(Cys), cytoplasmic + 14 tRNA(His), cytoplasmic + 9 tRNA(Tyr), cytoplasmic + 23 tRNA(Ala), cytoplasmic + 14 tRNA(Asn), cytoplasmic + 13 tRNA(Gln), cytoplasmic + 13 tRNA(Gly), cytoplasmic + 18 tRNA(Lys), cytoplasmic + 8 tRNA(Phe), cytoplasmic + 16 tRNA(Pro), cytoplasmic + 15 tRNA(Ser), cytoplasmic + 15 tRNA(Thr), cytoplasmic + 11 tRNA(Asp), cytoplasmic + KLMA 20608 peptide + 14 s_1583 + 20 s_1591 in the cytoplasm. r_KLMA_20608_peptide_translation, no gene assigned.
- 963 ATP + 1926 H2O + 963 GTP + 25 Val-tRNA(Val) + 31 Ile-tRNA(Ile) + 27 Leu-tRNA(Leu) + 11 Trp-tRNA(Trp) + 18 Met-tRNA(Met) + 5 Cys-tRNA(Cys) + 12 His-tRNA(His) + 25 Tyr-tRNA(Tyr) + 25 Ala-tRNA(Ala) + 29 Asn-tRNA(Asn) + 9 Gln-tRNA(Gln) + 31 Gly-tRNA(Gly) + 41 Lys-tRNA(Lys) + 27 Phe-tRNA(Phe) + 24 Pro-tRNA(Pro) + 38 Ser-tRNA(Ser) + 23 Thr-tRNA(Thr) + 33 Asp-tRNA(Asp) + 17 s_0428 + 30 s_0748 → 1926 H+ + 963 ADP + 1926 phosphate + 963 GDP + 25 tRNA(Val), cytoplasmic + 31 tRNA(Ile), cytoplasmic + 27 tRNA(Leu), cytoplasmic + 11 tRNA(Trp), cytoplasmic + 18 tRNA(Met), cytoplasmic + 5 tRNA(Cys), cytoplasmic + 12 tRNA(His), cytoplasmic + 25 tRNA(Tyr), cytoplasmic + 25 tRNA(Ala), cytoplasmic + 29 tRNA(Asn), cytoplasmic + 9 tRNA(Gln), cytoplasmic + 31 tRNA(Gly), cytoplasmic + 41 tRNA(Lys), cytoplasmic + 27 tRNA(Phe), cytoplasmic + 24 tRNA(Pro), cytoplasmic + 38 tRNA(Ser), cytoplasmic + 23 tRNA(Thr), cytoplasmic + 33 tRNA(Asp), cytoplasmic + KLMA 20612 peptide + 17 s_1583 + 30 s_1591 in the cytoplasm. r_KLMA_20612_peptide_translation, no gene assigned.
- 619 ATP + 1238 H2O + 619 GTP + 21 Val-tRNA(Val) + 22 Ile-tRNA(Ile) + 29 Leu-tRNA(Leu) + 7 Trp-tRNA(Trp) + 5 Met-tRNA(Met) + Cys-tRNA(Cys) + 5 His-tRNA(His) + 12 Tyr-tRNA(Tyr) + 16 Ala-tRNA(Ala) + 17 Asn-tRNA(Asn) + 9 Gln-tRNA(Gln) + 24 Gly-tRNA(Gly) + 21 Lys-tRNA(Lys) + 10 Phe-tRNA(Phe) + 22 Pro-tRNA(Pro) + 17 Ser-tRNA(Ser) + 22 Thr-tRNA(Thr) + 15 Asp-tRNA(Asp) + 13 s_0428 + 21 s_0748 → 1238 H+ + 619 ADP + 1238 phosphate + 619 GDP + 21 tRNA(Val), cytoplasmic + 22 tRNA(Ile), cytoplasmic + 29 tRNA(Leu), cytoplasmic + 7 tRNA(Trp), cytoplasmic + 5 tRNA(Met), cytoplasmic + tRNA(Cys), cytoplasmic + 5 tRNA(His), cytoplasmic + 12 tRNA(Tyr), cytoplasmic + 16 tRNA(Ala), cytoplasmic + 17 tRNA(Asn), cytoplasmic + 9 tRNA(Gln), cytoplasmic + 24 tRNA(Gly), cytoplasmic + 21 tRNA(Lys), cytoplasmic + 10 tRNA(Phe), cytoplasmic + 22 tRNA(Pro), cytoplasmic + 17 tRNA(Ser), cytoplasmic + 22 tRNA(Thr), cytoplasmic + 15 tRNA(Asp), cytoplasmic + KLMA 20619 peptide + 13 s_1583 + 21 s_1591 in the cytoplasm. r_KLMA_20619_peptide_translation, no gene assigned.
- 299 ATP + 598 H2O + 299 GTP + 8 Val-tRNA(Val) + 13 Ile-tRNA(Ile) + 17 Leu-tRNA(Leu) + Trp-tRNA(Trp) + 8 Met-tRNA(Met) + 4 His-tRNA(His) + 6 Tyr-tRNA(Tyr) + 12 Ala-tRNA(Ala) + 5 Asn-tRNA(Asn) + 7 Gln-tRNA(Gln) + 9 Gly-tRNA(Gly) + 9 Lys-tRNA(Lys) + 2 Phe-tRNA(Phe) + 8 Pro-tRNA(Pro) + 9 Ser-tRNA(Ser) + 4 Thr-tRNA(Thr) + 7 Asp-tRNA(Asp) + 12 s_0428 + 8 s_0748 → 598 H+ + 299 ADP + 598 phosphate + 299 GDP + 8 tRNA(Val), cytoplasmic + 13 tRNA(Ile), cytoplasmic + 17 tRNA(Leu), cytoplasmic + tRNA(Trp), cytoplasmic + 8 tRNA(Met), cytoplasmic + 4 tRNA(His), cytoplasmic + 6 tRNA(Tyr), cytoplasmic + 12 tRNA(Ala), cytoplasmic + 5 tRNA(Asn), cytoplasmic + 7 tRNA(Gln), cytoplasmic + 9 tRNA(Gly), cytoplasmic + 9 tRNA(Lys), cytoplasmic + 2 tRNA(Phe), cytoplasmic + 8 tRNA(Pro), cytoplasmic + 9 tRNA(Ser), cytoplasmic + 4 tRNA(Thr), cytoplasmic + 7 tRNA(Asp), cytoplasmic + KLMA 20626 peptide + 12 s_1583 + 8 s_1591 in the cytoplasm. r_KLMA_20626_peptide_translation, no gene assigned.
- 333 ATP + 666 H2O + 333 GTP + 13 Val-tRNA(Val) + 14 Ile-tRNA(Ile) + 15 Leu-tRNA(Leu) + 2 Trp-tRNA(Trp) + 6 Met-tRNA(Met) + Cys-tRNA(Cys) + 5 His-tRNA(His) + 3 Tyr-tRNA(Tyr) + 14 Ala-tRNA(Ala) + 6 Asn-tRNA(Asn) + 6 Gln-tRNA(Gln) + 16 Gly-tRNA(Gly) + 12 Lys-tRNA(Lys) + 5 Phe-tRNA(Phe) + 6 Pro-tRNA(Pro) + 9 Ser-tRNA(Ser) + 7 Thr-tRNA(Thr) + 9 Asp-tRNA(Asp) + 5 s_0428 + 12 s_0748 → 666 H+ + 333 ADP + 666 phosphate + 333 GDP + 13 tRNA(Val), cytoplasmic + 14 tRNA(Ile), cytoplasmic + 15 tRNA(Leu), cytoplasmic + 2 tRNA(Trp), cytoplasmic + 6 tRNA(Met), cytoplasmic + tRNA(Cys), cytoplasmic + 5 tRNA(His), cytoplasmic + 3 tRNA(Tyr), cytoplasmic + 14 tRNA(Ala), cytoplasmic + 6 tRNA(Asn), cytoplasmic + 6 tRNA(Gln), cytoplasmic + 16 tRNA(Gly), cytoplasmic + 12 tRNA(Lys), cytoplasmic + 5 tRNA(Phe), cytoplasmic + 6 tRNA(Pro), cytoplasmic + 9 tRNA(Ser), cytoplasmic + 7 tRNA(Thr), cytoplasmic + 9 tRNA(Asp), cytoplasmic + KLMA 20629 peptide + 5 s_1583 + 12 s_1591 in the cytoplasm. r_KLMA_20629_peptide_translation, no gene assigned.
- 653 ATP + 1306 H2O + 653 GTP + 24 Val-tRNA(Val) + 22 Ile-tRNA(Ile) + 34 Leu-tRNA(Leu) + 2 Trp-tRNA(Trp) + 7 Met-tRNA(Met) + 11 Cys-tRNA(Cys) + 9 His-tRNA(His) + 13 Tyr-tRNA(Tyr) + 19 Ala-tRNA(Ala) + 10 Asn-tRNA(Asn) + 6 Gln-tRNA(Gln) + 28 Gly-tRNA(Gly) + 24 Lys-tRNA(Lys) + 7 Phe-tRNA(Phe) + 12 Pro-tRNA(Pro) + 32 Ser-tRNA(Ser) + 20 Thr-tRNA(Thr) + 17 Asp-tRNA(Asp) + 8 s_0428 + 21 s_0748 → 1306 H+ + 653 ADP + 1306 phosphate + 653 GDP + 24 tRNA(Val), cytoplasmic + 22 tRNA(Ile), cytoplasmic + 34 tRNA(Leu), cytoplasmic + 2 tRNA(Trp), cytoplasmic + 7 tRNA(Met), cytoplasmic + 11 tRNA(Cys), cytoplasmic + 9 tRNA(His), cytoplasmic + 13 tRNA(Tyr), cytoplasmic + 19 tRNA(Ala), cytoplasmic + 10 tRNA(Asn), cytoplasmic + 6 tRNA(Gln), cytoplasmic + 28 tRNA(Gly), cytoplasmic + 24 tRNA(Lys), cytoplasmic + 7 tRNA(Phe), cytoplasmic + 12 tRNA(Pro), cytoplasmic + 32 tRNA(Ser), cytoplasmic + 20 tRNA(Thr), cytoplasmic + 17 tRNA(Asp), cytoplasmic + KLMA 20637 peptide + 8 s_1583 + 21 s_1591 in the cytoplasm. r_KLMA_20637_peptide_translation, no gene assigned.
- 1145 ATP + 2290 H2O + 1145 GTP + 39 Val-tRNA(Val) + 36 Ile-tRNA(Ile) + 75 Leu-tRNA(Leu) + 10 Trp-tRNA(Trp) + 17 Met-tRNA(Met) + 9 Cys-tRNA(Cys) + 9 His-tRNA(His) + 18 Tyr-tRNA(Tyr) + 46 Ala-tRNA(Ala) + 22 Asn-tRNA(Asn) + 10 Gln-tRNA(Gln) + 49 Gly-tRNA(Gly) + 21 Lys-tRNA(Lys) + 37 Phe-tRNA(Phe) + 20 Pro-tRNA(Pro) + 48 Ser-tRNA(Ser) + 34 Thr-tRNA(Thr) + 15 Asp-tRNA(Asp) + 27 s_0428 + 30 s_0748 → 2290 H+ + 1145 ADP + 2290 phosphate + 1145 GDP + 39 tRNA(Val), cytoplasmic + 36 tRNA(Ile), cytoplasmic + 75 tRNA(Leu), cytoplasmic + 10 tRNA(Trp), cytoplasmic + 17 tRNA(Met), cytoplasmic + 9 tRNA(Cys), cytoplasmic + 9 tRNA(His), cytoplasmic + 18 tRNA(Tyr), cytoplasmic + 46 tRNA(Ala), cytoplasmic + 22 tRNA(Asn), cytoplasmic + 10 tRNA(Gln), cytoplasmic + 49 tRNA(Gly), cytoplasmic + 21 tRNA(Lys), cytoplasmic + 37 tRNA(Phe), cytoplasmic + 20 tRNA(Pro), cytoplasmic + 48 tRNA(Ser), cytoplasmic + 34 tRNA(Thr), cytoplasmic + 15 tRNA(Asp), cytoplasmic + KLMA 20638 peptide + 27 s_1583 + 30 s_1591 in the cytoplasm. r_KLMA_20638_peptide_translation, no gene assigned.
- 943 ATP + 1886 H2O + 943 GTP + 24 Val-tRNA(Val) + 32 Ile-tRNA(Ile) + 46 Leu-tRNA(Leu) + 4 Trp-tRNA(Trp) + 8 Met-tRNA(Met) + 6 Cys-tRNA(Cys) + 8 His-tRNA(His) + 17 Tyr-tRNA(Tyr) + 39 Ala-tRNA(Ala) + 29 Asn-tRNA(Asn) + 21 Gln-tRNA(Gln) + 31 Gly-tRNA(Gly) + 40 Lys-tRNA(Lys) + 20 Phe-tRNA(Phe) + 21 Pro-tRNA(Pro) + 36 Ser-tRNA(Ser) + 20 Thr-tRNA(Thr) + 22 Asp-tRNA(Asp) + 13 s_0428 + 34 s_0748 → 1886 H+ + 943 ADP + 1886 phosphate + 943 GDP + 24 tRNA(Val), cytoplasmic + 32 tRNA(Ile), cytoplasmic + 46 tRNA(Leu), cytoplasmic + 4 tRNA(Trp), cytoplasmic + 8 tRNA(Met), cytoplasmic + 6 tRNA(Cys), cytoplasmic + 8 tRNA(His), cytoplasmic + 17 tRNA(Tyr), cytoplasmic + 39 tRNA(Ala), cytoplasmic + 29 tRNA(Asn), cytoplasmic + 21 tRNA(Gln), cytoplasmic + 31 tRNA(Gly), cytoplasmic + 40 tRNA(Lys), cytoplasmic + 20 tRNA(Phe), cytoplasmic + 21 tRNA(Pro), cytoplasmic + 36 tRNA(Ser), cytoplasmic + 20 tRNA(Thr), cytoplasmic + 22 tRNA(Asp), cytoplasmic + KLMA 20643 peptide + 13 s_1583 + 34 s_1591 in the cytoplasm. r_KLMA_20643_peptide_translation, no gene assigned.
- 3137 ATP + 6274 H2O + 3137 GTP + 88 Val-tRNA(Val) + 113 Ile-tRNA(Ile) + 157 Leu-tRNA(Leu) + 20 Trp-tRNA(Trp) + 51 Met-tRNA(Met) + 20 Cys-tRNA(Cys) + 26 His-tRNA(His) + 58 Tyr-tRNA(Tyr) + 94 Ala-tRNA(Ala) + 94 Asn-tRNA(Asn) + 56 Gln-tRNA(Gln) + 75 Gly-tRNA(Gly) + 107 Lys-tRNA(Lys) + 62 Phe-tRNA(Phe) + 49 Pro-tRNA(Pro) + 124 Ser-tRNA(Ser) + 98 Thr-tRNA(Thr) + 95 Asp-tRNA(Asp) + 77 s_0428 + 104 s_0748 → 6274 H+ + 3137 ADP + 6274 phosphate + 3137 GDP + 88 tRNA(Val), cytoplasmic + 113 tRNA(Ile), cytoplasmic + 157 tRNA(Leu), cytoplasmic + 20 tRNA(Trp), cytoplasmic + 51 tRNA(Met), cytoplasmic + 20 tRNA(Cys), cytoplasmic + 26 tRNA(His), cytoplasmic + 58 tRNA(Tyr), cytoplasmic + 94 tRNA(Ala), cytoplasmic + 94 tRNA(Asn), cytoplasmic + 56 tRNA(Gln), cytoplasmic + 75 tRNA(Gly), cytoplasmic + 107 tRNA(Lys), cytoplasmic + 62 tRNA(Phe), cytoplasmic + 49 tRNA(Pro), cytoplasmic + 124 tRNA(Ser), cytoplasmic + 98 tRNA(Thr), cytoplasmic + 95 tRNA(Asp), cytoplasmic + KLMA 20644 peptide + 77 s_1583 + 104 s_1591 in the cytoplasm. r_KLMA_20644_peptide_translation, no gene assigned.
- 1669 ATP + 3338 H2O + 1669 GTP + 51 Val-tRNA(Val) + 56 Ile-tRNA(Ile) + 89 Leu-tRNA(Leu) + 17 Trp-tRNA(Trp) + 12 Met-tRNA(Met) + 6 Cys-tRNA(Cys) + 29 His-tRNA(His) + 38 Tyr-tRNA(Tyr) + 68 Ala-tRNA(Ala) + 25 Asn-tRNA(Asn) + 21 Gln-tRNA(Gln) + 53 Gly-tRNA(Gly) + 56 Lys-tRNA(Lys) + 51 Phe-tRNA(Phe) + 38 Pro-tRNA(Pro) + 64 Ser-tRNA(Ser) + 42 Thr-tRNA(Thr) + 44 Asp-tRNA(Asp) + 26 s_0428 + 48 s_0748 → 3338 H+ + 1669 ADP + 3338 phosphate + 1669 GDP + 51 tRNA(Val), cytoplasmic + 56 tRNA(Ile), cytoplasmic + 89 tRNA(Leu), cytoplasmic + 17 tRNA(Trp), cytoplasmic + 12 tRNA(Met), cytoplasmic + 6 tRNA(Cys), cytoplasmic + 29 tRNA(His), cytoplasmic + 38 tRNA(Tyr), cytoplasmic + 68 tRNA(Ala), cytoplasmic + 25 tRNA(Asn), cytoplasmic + 21 tRNA(Gln), cytoplasmic + 53 tRNA(Gly), cytoplasmic + 56 tRNA(Lys), cytoplasmic + 51 tRNA(Phe), cytoplasmic + 38 tRNA(Pro), cytoplasmic + 64 tRNA(Ser), cytoplasmic + 42 tRNA(Thr), cytoplasmic + 44 tRNA(Asp), cytoplasmic + KLMA 20657 peptide + 26 s_1583 + 48 s_1591 in the cytoplasm. r_KLMA_20657_peptide_translation, no gene assigned.
- 1051 ATP + 2102 H2O + 1051 GTP + 36 Val-tRNA(Val) + 35 Ile-tRNA(Ile) + 59 Leu-tRNA(Leu) + 8 Met-tRNA(Met) + 8 Cys-tRNA(Cys) + 7 His-tRNA(His) + 29 Tyr-tRNA(Tyr) + 21 Ala-tRNA(Ala) + 32 Asn-tRNA(Asn) + 13 Gln-tRNA(Gln) + 29 Gly-tRNA(Gly) + 32 Lys-tRNA(Lys) + 22 Phe-tRNA(Phe) + 17 Pro-tRNA(Pro) + 46 Ser-tRNA(Ser) + 25 Thr-tRNA(Thr) + 37 Asp-tRNA(Asp) + 33 s_0428 + 36 s_0748 → 2102 H+ + 1051 ADP + 2102 phosphate + 1051 GDP + 36 tRNA(Val), cytoplasmic + 35 tRNA(Ile), cytoplasmic + 59 tRNA(Leu), cytoplasmic + 8 tRNA(Met), cytoplasmic + 8 tRNA(Cys), cytoplasmic + 7 tRNA(His), cytoplasmic + 29 tRNA(Tyr), cytoplasmic + 21 tRNA(Ala), cytoplasmic + 32 tRNA(Asn), cytoplasmic + 13 tRNA(Gln), cytoplasmic + 29 tRNA(Gly), cytoplasmic + 32 tRNA(Lys), cytoplasmic + 22 tRNA(Phe), cytoplasmic + 17 tRNA(Pro), cytoplasmic + 46 tRNA(Ser), cytoplasmic + 25 tRNA(Thr), cytoplasmic + 37 tRNA(Asp), cytoplasmic + KLMA 20665 peptide + 33 s_1583 + 36 s_1591 in the cytoplasm. r_KLMA_20665_peptide_translation, no gene assigned.
- 1009 ATP + 2018 H2O + 1009 GTP + 48 Val-tRNA(Val) + 32 Ile-tRNA(Ile) + 38 Leu-tRNA(Leu) + 7 Trp-tRNA(Trp) + 9 Met-tRNA(Met) + 8 Cys-tRNA(Cys) + 8 His-tRNA(His) + 18 Tyr-tRNA(Tyr) + 40 Ala-tRNA(Ala) + 25 Asn-tRNA(Asn) + 21 Gln-tRNA(Gln) + 46 Gly-tRNA(Gly) + 34 Lys-tRNA(Lys) + 23 Phe-tRNA(Phe) + 23 Pro-tRNA(Pro) + 31 Ser-tRNA(Ser) + 30 Thr-tRNA(Thr) + 25 Asp-tRNA(Asp) + 8 s_0428 + 30 s_0748 → 2018 H+ + 1009 ADP + 2018 phosphate + 1009 GDP + 48 tRNA(Val), cytoplasmic + 32 tRNA(Ile), cytoplasmic + 38 tRNA(Leu), cytoplasmic + 7 tRNA(Trp), cytoplasmic + 9 tRNA(Met), cytoplasmic + 8 tRNA(Cys), cytoplasmic + 8 tRNA(His), cytoplasmic + 18 tRNA(Tyr), cytoplasmic + 40 tRNA(Ala), cytoplasmic + 25 tRNA(Asn), cytoplasmic + 21 tRNA(Gln), cytoplasmic + 46 tRNA(Gly), cytoplasmic + 34 tRNA(Lys), cytoplasmic + 23 tRNA(Phe), cytoplasmic + 23 tRNA(Pro), cytoplasmic + 31 tRNA(Ser), cytoplasmic + 30 tRNA(Thr), cytoplasmic + 25 tRNA(Asp), cytoplasmic + KLMA 20672 peptide + 8 s_1583 + 30 s_1591 in the cytoplasm. r_KLMA_20672_peptide_translation, no gene assigned.
- 1005 ATP + 2010 H2O + 1005 GTP + 35 Val-tRNA(Val) + 36 Ile-tRNA(Ile) + 37 Leu-tRNA(Leu) + 6 Trp-tRNA(Trp) + 7 Met-tRNA(Met) + 6 Cys-tRNA(Cys) + 7 His-tRNA(His) + 19 Tyr-tRNA(Tyr) + 47 Ala-tRNA(Ala) + 25 Asn-tRNA(Asn) + 21 Gln-tRNA(Gln) + 38 Gly-tRNA(Gly) + 33 Lys-tRNA(Lys) + 28 Phe-tRNA(Phe) + 25 Pro-tRNA(Pro) + 44 Ser-tRNA(Ser) + 23 Thr-tRNA(Thr) + 24 Asp-tRNA(Asp) + 9 s_0428 + 32 s_0748 → 2010 H+ + 1005 ADP + 2010 phosphate + 1005 GDP + 35 tRNA(Val), cytoplasmic + 36 tRNA(Ile), cytoplasmic + 37 tRNA(Leu), cytoplasmic + 6 tRNA(Trp), cytoplasmic + 7 tRNA(Met), cytoplasmic + 6 tRNA(Cys), cytoplasmic + 7 tRNA(His), cytoplasmic + 19 tRNA(Tyr), cytoplasmic + 47 tRNA(Ala), cytoplasmic + 25 tRNA(Asn), cytoplasmic + 21 tRNA(Gln), cytoplasmic + 38 tRNA(Gly), cytoplasmic + 33 tRNA(Lys), cytoplasmic + 28 tRNA(Phe), cytoplasmic + 25 tRNA(Pro), cytoplasmic + 44 tRNA(Ser), cytoplasmic + 23 tRNA(Thr), cytoplasmic + 24 tRNA(Asp), cytoplasmic + KLMA 20673 peptide + 9 s_1583 + 32 s_1591 in the cytoplasm. r_KLMA_20673_peptide_translation, no gene assigned.
- 1685 ATP + 3370 H2O + 1685 GTP + 44 Val-tRNA(Val) + 56 Ile-tRNA(Ile) + 61 Leu-tRNA(Leu) + 7 Trp-tRNA(Trp) + 17 Met-tRNA(Met) + 4 Cys-tRNA(Cys) + 22 His-tRNA(His) + 22 Tyr-tRNA(Tyr) + 43 Ala-tRNA(Ala) + 46 Asn-tRNA(Asn) + 22 Gln-tRNA(Gln) + 38 Gly-tRNA(Gly) + 55 Lys-tRNA(Lys) + 23 Phe-tRNA(Phe) + 51 Pro-tRNA(Pro) + 91 Ser-tRNA(Ser) + 55 Thr-tRNA(Thr) + 83 Asp-tRNA(Asp) + 37 s_0428 + 65 s_0748 → 3370 H+ + 1685 ADP + 3370 phosphate + 1685 GDP + 44 tRNA(Val), cytoplasmic + 56 tRNA(Ile), cytoplasmic + 61 tRNA(Leu), cytoplasmic + 7 tRNA(Trp), cytoplasmic + 17 tRNA(Met), cytoplasmic + 4 tRNA(Cys), cytoplasmic + 22 tRNA(His), cytoplasmic + 22 tRNA(Tyr), cytoplasmic + 43 tRNA(Ala), cytoplasmic + 46 tRNA(Asn), cytoplasmic + 22 tRNA(Gln), cytoplasmic + 38 tRNA(Gly), cytoplasmic + 55 tRNA(Lys), cytoplasmic + 23 tRNA(Phe), cytoplasmic + 51 tRNA(Pro), cytoplasmic + 91 tRNA(Ser), cytoplasmic + 55 tRNA(Thr), cytoplasmic + 83 tRNA(Asp), cytoplasmic + KLMA 20679 peptide + 37 s_1583 + 65 s_1591 in the cytoplasm. r_KLMA_20679_peptide_translation, no gene assigned.
- 1259 ATP + 2518 H2O + 1259 GTP + 39 Val-tRNA(Val) + 55 Ile-tRNA(Ile) + 76 Leu-tRNA(Leu) + 3 Trp-tRNA(Trp) + 7 Met-tRNA(Met) + 13 Cys-tRNA(Cys) + 10 His-tRNA(His) + 14 Tyr-tRNA(Tyr) + 40 Ala-tRNA(Ala) + 26 Asn-tRNA(Asn) + 17 Gln-tRNA(Gln) + 49 Gly-tRNA(Gly) + 19 Lys-tRNA(Lys) + 43 Phe-tRNA(Phe) + 43 Pro-tRNA(Pro) + 62 Ser-tRNA(Ser) + 40 Thr-tRNA(Thr) + 28 Asp-tRNA(Asp) + 25 s_0428 + 20 s_0748 → 2518 H+ + 1259 ADP + 2518 phosphate + 1259 GDP + 39 tRNA(Val), cytoplasmic + 55 tRNA(Ile), cytoplasmic + 76 tRNA(Leu), cytoplasmic + 3 tRNA(Trp), cytoplasmic + 7 tRNA(Met), cytoplasmic + 13 tRNA(Cys), cytoplasmic + 10 tRNA(His), cytoplasmic + 14 tRNA(Tyr), cytoplasmic + 40 tRNA(Ala), cytoplasmic + 26 tRNA(Asn), cytoplasmic + 17 tRNA(Gln), cytoplasmic + 49 tRNA(Gly), cytoplasmic + 19 tRNA(Lys), cytoplasmic + 43 tRNA(Phe), cytoplasmic + 43 tRNA(Pro), cytoplasmic + 62 tRNA(Ser), cytoplasmic + 40 tRNA(Thr), cytoplasmic + 28 tRNA(Asp), cytoplasmic + KLMA 20681 peptide + 25 s_1583 + 20 s_1591 in the cytoplasm. r_KLMA_20681_peptide_translation, no gene assigned.